Reactions with no subsystem in Cryptococcus gattii WM276 (part 1 of 2)
Subsystem of Cryptococcus_gattii_wm276_gca_000185945.ASM18594v1-O--164.20841096253662 (zoey-rw/soil_microbe_GEMs), a genome-scale metabolic model of Cryptococcus gattii WM276. It holds 311 reactions and 88 genes.

1. (1.14.13.-)
   2-hexaprenyl-6-methoxyphenol + dioxygen → 2-Hexaprenyl-6-methoxy-1,4-benzoquinone + H2O  (mitochondrion)

2. acyl-CoA oxidase (1.3.3.6)
   (8E)-pentadecenoyl-CoA + dioxygen → (2E,8E)-pentadecadienoyl-CoA + hydrogen peroxide + 2 H+  (peroxisome)
   Genes: ADV23663
   KEGG R00388

3. acyl-CoA oxidase (1.3.3.6)
   (4E)-undecenoyl-CoA + dioxygen → (2E,4E)-undecadienoyl-CoA + hydrogen peroxide  (peroxisome)
   Genes: ADV23663
   KEGG R00388

4. acyl-CoA oxidase (1.3.3.6)
   (6E)-tridecenoyl-CoA + dioxygen → (2E,6E)-tridecadienoyl-CoA + hydrogen peroxide + 2 H+  (peroxisome)
   Genes: ADV23663
   KEGG R00388

5. acyl-CoA oxidase (1.3.3.6)
   dioxygen + pentanoyl-CoA(4-) → hydrogen peroxide + (2E)-pentenoyl-CoA  (peroxisome)
   Genes: ADV23663
   KEGG R00388

6. acyl-CoA oxidase (1.3.3.6)
   heptanoyl-CoA + dioxygen → hydrogen peroxide + (2E)-heptenoyl-CoA + 2 H+  (peroxisome)
   Genes: ADV23663
   KEGG R00388

7. Electron-transferring-flavoprotein:ubiquinone oxidoreductase (1.5.5.1)
   FADH2(2-) + ubiquinone-6 ⇌ FAD(3-) + H+ + ubiquinol-6  (mitochondrion)
   Genes: ADV19619
   KEGG R04433

8. ethanolamine N-methyltransferase (2.1.1.-)
   S-adenosyl-L-methionine zwitterion + N-methylethanolamine ⇌ N,N-dimethylethanolamine + S-adenosyl-L-homocysteine zwitterion + 2 H+  (cytosol)

9. L-Glutamine:D-alanine gamma-glutamyltransferase (2.3.2.14)
   D-alanine zwitterion + L-glutamine zwitterion ⇌ L-gamma-glutamyl-D-alaninate(1-) + ammonium  (cytosol)
   KEGG R01149

10. mannosyl transferase (2.4.1.-)
   dolichyl D-mannosyl phosphate + H+ → dolichyl phosphate + (1->4)-beta-D-mannan  (cytosol)

11. artificial
   6.1736 (1->4)-beta-D-mannan → mannan 1 g  (cytosol)

12. BIOMASS - artificial
   0.253 (1->3)-beta-D-glucan 1 g [cytosol] + 0.048 ash 1 g [cytosol] + 60 ATP(4-) [cytosol] + 0.01 chitin 1 g [cytosol] + 0.005 DNA 1 g [cytosol] + 0.1 glycogen 1 g [cytosol] + 60 H2O [cytosol] + 0.07 mannan 1 g [cytosol] + 0.04 phospholipid 1 g [cytosol] + 0.4 protein [cytosol] + 0.058 RNA 1 g [cytosol] + 0.001 sterol [endoplasmic reticulum] + 0.015 Trehalose 1 g [cytosol] + 0.0001 ferricytochrome c [cytosol] + 0.0001 ferrocytochrome c [cytosol] + 0.0001 retinoate [cytosol] + 0.0001 thiamine(+) triphosphate(4-) [cytosol] + 0.0001 riboflavin(1-) [cytosol] + 0.0001 biotinate [cytosol] + 0.0001 ubiquinone-6 [mitochondrion] + 0.0001 coenzyme A(4-) [cytosol] + 0.0001 (6S)-5,6,7,8-tetrahydrofolate [cytosol] → 60 ADP(3-) [cytosol] + biomass 1 gDCW [cytosol] + 60 H+ [cytosol] + 60 phosphate [cytosol]

13. (2.4.1.11)
   H2O + UDP-D-glucose(2-) → Glycogen C6H10O5 + H+ + UDP(3-)  (cytosol)
   Genes: ADV22218

14. (2.4.1.1)
   Glycogen C6H10O5 + phosphate → alpha-D-glucose 1-phosphate(2-)  (cytosol)
   Genes: ADV22853

15. (2.4.1.20)
   maltose + phosphate ⇌ alpha-D-glucose 1-phosphate(2-) + alpha-D-glucose  (cytosol)

16. D-Glucose-1-phosphate:riboflavin 5'-phosphotransferase (2.7.1.42)
   alpha-D-glucose 1-phosphate(2-) + riboflavin(1-) → FMN(3-) + alpha-D-glucose  (cytosol)
   KEGG R00550

17. sn-Glycerol-3-phosphate:D-glucose 6-phosphotransferase (2.7.1.142)
   alpha-D-glucose + sn-glycerol 3-phosphate(2-) ⇌ alpha-D-glucose 6-phosphate(2-) + glycerol  (cytosol)
   KEGG R00850

18. glycosidase (3.2.1.-)
   H2O + salicin ⇌ salicyl alcohol + alpha-D-glucose  (cytosol)

19. artificial
   5.5507 Glycogen C6H10O5 → glycogen 1 g  (cytosol)

20. (2.7.1.40)
   H+ + phosphonatoenolpyruvate + UDP(3-) → pyruvate + UTP(4-)  (cytosol)
   Genes: ADV21022

21. (R)-2-hydroxyglutarate:pyruvate oxidoreductase [(R)-lactate-forming] (1.1.99.40)
   2-oxoglutarate + (R)-lactate ⇌ (R)-2-hydroxyglutarate + pyruvate  (cytosol)
   Genes: ADV24472
   KEGG R11593

22. (R)-2-hydroxyglutarate:NAD+ 2-oxidireductase (1.1.1.399)
   (R)-2-hydroxyglutarate + NAD(1-) ⇌ 2-oxoglutarate + H+ + NADH(2-)  (cytosol)
   Genes: ADV19925
   KEGG R11337

23. For malate/oxaloacetate (1.1.99.40)
   2-oxoglutarate + (S)-malate ⇌ (R)-2-hydroxyglutarate + oxaloacetate(2-)  (cytosol)
   Genes: ADV24472

24. Glycine:oxaloacetate aminotransferase (2.6.1.35)
   glycine zwitterion + oxaloacetate(2-) ⇌ L-aspartate + glyoxylate  (cytosol)
   KEGG R00373

25. L-Aspartate:phenylpyruvate aminotransferase (2.6.1.70)
   L-aspartate + keto-phenylpyruvate ⇌ oxaloacetate(2-) + L-phenylalanine zwitterion  (cytosol)
   KEGG R00695

26. L-Kynurenine:glyoxylote aminotransferase (cyclizing) (2.6.1.63)
   L-kynurenine + glyoxylate ⇌ 4-(2-aminophenyl)-2,4-dioxobutanoate + glycine zwitterion  (cytosol)
   KEGG R01957

27. L-Methionine:glyoxylate aminotransferase (2.6.1.73)
   glyoxylate + L-methionine zwitterion ⇌ 4-methylthio-2-oxobutanoate + glycine zwitterion  (cytosol)
   KEGG R00652

28. 4-aminobutanoate:glyoxylate aminotransferase (2.6.1.96)
   4-aminobutanoate + glyoxylate + H+ ⇌ glycine zwitterion + succinicate semialdehyde(1-)  (cytosol)
   KEGG R10179

29. L-Leucine:2-oxoglutarate aminotransferase (2.6.1.6|2.6.1.42|2.6.1.67)
   4-methyl-2-oxopentanoate + L-glutamate ⇌ 2-oxoglutarate + L-leucine zwitterion  (cytosol)
   Genes: ADV25695

30. alcohol dehydrogenase (1.1.1.-)
   butanal + H+ + NADH(2-) ⇌ butan-1-ol + NAD(1-)  (cytosol)

31. 4-ethylphenol dehydrogenase (1.1.1.-)
   4-ethylphenol + NAD(1-) ⇌ 4-vinylphenol + H+ + NADH(2-)  (cytosol)
   KEGG RXN-9837

32. Alditol:NAD+ 1-oxidoreductase (1.1.1.21)
   NAD(1-) + L-threitol ⇌ L-erythrulose + H+ + NADH(2-)  (cytosol)
   KEGG R02819

33. erythrose reductase (1.1.1.21)
   D-erythrose + H+ + NADH(2-) → erythritol + NAD(1-)  (cytosol)

34. aldehyde dehydrogenase (1.1.1.256)
   3-methylthiopropanal + H2O + NAD(1-) ⇌ 2 H+ + 3-(methylthio)propionate + NADH(2-)  (cytosol)

35. aldehyde dehydrogenase (1.1.1.265)
   2-Methylbutanal + H2O + NAD(1-) ⇌ 2-methylbutyrate + 2 H+ + NADH(2-)  (cytosol)

36. aldehyde dehydrogenase (1.1.1.265)
   3-methylbutanal + H2O + NAD(1-) ⇌ 3-methylbutanoate + 2 H+ + NADH(2-)  (cytosol)

37. (1.1.1.265)
   isoamylol + NAD(1-) ⇌ 2-Methylbutanal + H+ + NADH(2-)  (cytosol)

38. (R)-mandelate:NAD+ 2-oxidoreductase (1.1.1.379)
   H+ + NADH(2-) + phenylglyoxylate → (R)-mandelate + NAD(1-)  (cytosol)
   KEGG R03790

39. D-threitol:NAD+ oxidoreductase (1.1.1.403)
   NAD(1-) + D-threitol ⇌ D-erythrulose + H+ + NADH(2-)  (cytosol)
   KEGG R02819

40. D-Erythrose isomerase (5.3.1.34)
   D-erythrulose ⇌ D-erythrose  (cytosol)
   KEGG R11333

41. (R)-Lactate:NAD+ oxidoreductase (1.1.1.28)
   H+ + NADH(2-) + pyruvate → (R)-lactate + NAD(1-)  (cytosol)
   Genes: ADV19994

42. 16'-hydroxytorulene  conversion
   1'-hydroxytorulene + NAD(1-) → NADH(2-) + torularhodinaldehyde  (cytosol)

43. 3-Hydroxy-2-methylpropanoate:NAD+ oxidoreductase (1.1.1.31|1.1.1.35)
   H+ + (S)-methylmalonate semialdehyde + NADH(2-) → (S)-3-hydroxyisobutyrate + NAD(1-)  (cytosol)
   Genes: ADV21076 or ADV24001 or ADV25156 or ADV24687

44. torularhodinaldehyde conversion
   H2O + NAD(1-) + torularhodinaldehyde → H+ + NADH(2-) + torularhodin  (cytosol)

45. (2.7.1.11)
   sedoheptulose 7-phosphate(2-) + UTP(4-) → H+ + sedoheptulose 1,7-bisphosphate(4-) + UDP(3-)  (cytosol)
   Genes: ADV22127

46. nucleoside kinase (2.7.1.73)
   2'-deoxyguanosine + UTP(4-) ⇌ dGMP(2-) + H+ + UDP(3-)  (cytosol)

47. nucleoside kinase (2.7.1.73)
   2'-deoxyadenosine + UTP(4-) ⇌ dAMP(2-) + H+ + UDP(3-)  (cytosol)

48. adenylate kinase (2.7.4.3)
   dAMP(2-) + dATP(4-) → 2 dADP(3-)  (cytosol)
   Genes: ADV24683

49. Uridine triphosphate:AMP phosphotransferase  (2.7.4.10)
   AMP(2-) + UTP(4-) → ADP(3-) + UDP(3-)  (cytosol)
   Genes: ADV24683
   KEGG R00157

50. (2.7.4.3)
   UMP(2-) + UTP(4-) → 2 UDP(3-)  (cytosol)
   Genes: ADV24683

51. artificial
   0.716 ATP(4-) + 0.697 CTP(4-) + 0.718 GTP(4-) + H2O + 3.064 H+ + 0.934 UTP(4-) → 3.064 diphosphate(3-) + RNA 1 g  (cytosol)

52. 2.7.1.143
   guanosine + diphosphate(3-) ⇌ GMP(2-) + H+ + phosphate  (cytosol)

53. diphosphate:L-serine O-phosphotransferase (2.7.1.80)
   diphosphate(3-) + L-serine zwitterion ⇌ H+ + phosphate + O-phosphonato-L-serine  (cytosol)
   KEGG R00584

54. 3-Hydroxy-L-kynurenine:2-oxoglutarate aminotransferase (2.6.1.7) (?)
   2-oxoadipate(2-) + 3-hydroxy-L-kynurenine ⇌ 4-(2-amino-3-hydroxyphenyl)-2,4-dioxobutanoate + L-2-aminoadipate(1-)  (cytosol)
   Genes: ADV20120

55. nucleoside kinase (2.7.1.73)
   2'-deoxycytidine + dUTP(4-) → dCMP(2-) + dUDP(3-) + H+  (cytosol)

56. nucleoside-phosphate kinase (2.7.4.4)
   dCMP(2-) + dGTP(4-) → dCDP(3-) + dGDP(3-)  (cytosol)

57. nucleoside-phosphate kinase (2.7.4.4)
   CMP(2-) + dGTP(4-) ⇌ CDP(3-) + dGDP(3-)  (cytosol)

58. (2.7.8.-)
   CDP-diacylglycerol(2-) + phosphatidylglycerol(1-) → cardiolipin(2-) + CMP(2-) + H+  (mitochondrion)

59. artificial
   cardiolipin(2-) + 2 H+ → 1.3746 cardiolipin 1 g (monounsaturated)  (mitochondrion)

60. nucleoside-phosphate kinase (2.7.4.4)
   CMP(2-) + dGTP(4-) ⇌ CDP(3-) + dGDP(3-)  (mitochondrion)

61. ATP:CDP phosphotransferase (2.7.4.6)
   ATP(4-) + CDP(3-) ⇌ ADP(3-) + CTP(4-)  (mitochondrion)
   Genes: ADV22178

62. (7.2.2.19|7.1.2.2|7.1.2.1), EC 3.6.3.14
   ADP(3-) + 3 H+ + phosphate → ATP(4-) + H2O + 2 H+  (mitochondrion)
   Genes: ADV22432

63. ATP:adenosine 5'-phosphotransferase (2.7.1.20|2.7.1.74)
   adenosine + ATP(4-) ⇌ ADP(3-) + AMP(2-) + H+  (mitochondrion)
   Genes: ADV25846

64. ADP:thymidine 5'-phosphotransferase (2.7.1.118)
   ADP(3-) + thymidine → AMP(2-) + dTMP(2-) + H+  (mitochondrion)

65. AMP:thymidine 5'-phosphotransferase (2.7.1.114)
   AMP(2-) + thymidine ⇌ adenosine + dTMP(2-)  (mitochondrion)

66. purine-nucleoside phosphorylase (2.4.2.1)
   adenosine + phosphate ⇌ alpha-D-ribose 1-phosphate(2-) + adenine  (mitochondrion)

67. S-Adenosyl-L-homocysteine hydrolase (3.3.1.1)
   S-adenosyl-L-homocysteine zwitterion + H2O + H+ ⇌ adenosine + L-homocysteine zwitterion  (mitochondrion)
   Genes: ADV24702

68. 5-Methyltetrahydrofolate:L-homocysteine S-methyltransferase (2.1.1.13)
   L-methionine zwitterion + (6S)-5,6,7,8-tetrahydrofolate ⇌ 5-methyltetrahydrofolate(2-) + L-homocysteine zwitterion  (mitochondrion)

69. 5-methyltetrahydrofolate:NAD+ oxidoreductase (1.5.1.20)
   5-methyltetrahydrofolate(2-) + NAD(1-) ⇌ H+ + (6R)-5,10-methylenetetrahydrofolate(2-) + NADH(2-)  (mitochondrion)
   Genes: ADV21620 or ADV19914

70. glycine cleavage system (1.4.4.2|1.8.1.4|2.1.2.10)
   glycine zwitterion + NAD(1-) + (6S)-5,6,7,8-tetrahydrofolate ⇌ CO2 + (6R)-5,10-methylenetetrahydrofolate(2-) + NADH(2-) + ammonium  (mitochondrion)
   Genes: ADV24530

71. 5.10-methylenetetrahydrofolate:NAD+ oxidoreductase (1.5.1.15)
   (6R)-5,10-methylenetetrahydrofolate(2-) + NAD(1-) ⇌ (6R)-5,10-methenyltetrahydrofolate + NADH(2-)  (mitochondrion)
   Genes: ADV22843

72. (2R)-2.3-dihydroxy-3-methylbutanoate:NAD+ oxidoreductase (isomerizing) (1.1.1.382)
   (R)-2,3-dihydroxy-3-methylbutanoate + NAD(1-) ⇌ (S)-2-acetolactate + NADH(2-)  (mitochondrion)
   KEGG R10916

73. Complex I (7.1.1.2)
   5 H+ + NADH(2-) + ubiquinone-6 → 4 H+ + NAD(1-) + ubiquinol-6  (mitochondrion)
   KEGG R11945

74. (S)-Lactate:NAD+ oxidoreductase (1.1.1.27)
   (S)-lactate + NAD(1-) ⇌ H+ + NADH(2-) + pyruvate  (mitochondrion)

75. (R)-Lactaldehyde:NAD+ oxidoreductase (1.1.1.78|1.1.1.79)
   methylglyoxal + H+ + NADH(2-) → (S)-lactaldehyde + NAD(1-)  (mitochondrion)

76. Propane-1,2-diol:NAD+ oxidoreductase (1.1.1.77)
   Propane-1,2-dio + NAD(1-) ⇌ (S)-lactaldehyde + NADH(2-) + H+  (mitochondrion)

77. (R)-2-hydroxyglutarate:NAD+ 2-oxidireductase (1.1.1.399)
   (R)-2-hydroxyglutarate + NAD(1-) ⇌ 2-oxoglutarate + H+ + NADH(2-)  (mitochondrion)
   Genes: ADV19925

78. For malate/oxaloacetate (1.1.99.40)
   2-oxoglutarate + (S)-malate ⇌ (R)-2-hydroxyglutarate + oxaloacetate(2-)  (mitochondrion)
   Genes: ADV24472

79. (R)-2-hydroxyglutarate:pyruvate oxidoreductase [(R)-lactate-forming] (1.1.99.40)
   2-oxoglutarate + (R)-lactate ⇌ (R)-2-hydroxyglutarate + pyruvate  (mitochondrion)
   Genes: ADV24472
   KEGG R11593

80. L-alanine:oxaloacetate aminotransferase (2.6.1.12)
   L-aspartate + pyruvate → L-alanine zwitterion + oxaloacetate(2-)  (mitochondrion)

81. L-tyrosine:pyruvate aminotransferase (2.6.1.58)
   3-(4-hydroxyphenyl)pyruvate + L-alanine zwitterion ⇌ pyruvate + L-tyrosine zwitterion  (mitochondrion)

82. L-phenylalanine:pyruvate aminotransferase (2.6.1.58)
   L-phenylalanine zwitterion + pyruvate ⇌ L-alanine zwitterion + keto-phenylpyruvate  (mitochondrion)

83. L-Lysine:pyruvate aminotransferase (2.6.1.71)
   L-lysinium + pyruvate ⇌ L-2-aminoadipate 6-semialdehyde + L-alanine zwitterion  (mitochondrion)

84. L-Lysine:2-oxoglutarate 6-aminotransferase (2.6.1.36)
   2-oxoglutarate + L-lysinium ⇌ L-2-aminoadipate 6-semialdehyde + L-glutamate  (mitochondrion)

85. L-glutamate:NAD+ oxidoreductase (deaminating) (1.4.1.2|1.4.1.3)
   L-glutamate + H2O + NAD(1-) → 2-oxoglutarate + H+ + NADH(2-) + ammonium  (mitochondrion)
   Genes: ADV24682

86. L-tyrosine:2-oxoglutarate aminotransferase (2.6.1.1|2.6.1.5|2.6.1.9|2.6.1.57)
   3-(4-hydroxyphenyl)pyruvate + L-glutamate ⇌ 2-oxoglutarate + L-tyrosine zwitterion  (mitochondrion)
   Genes: ADV25497 or ADV22408

87. L-Ornithine:2-oxo-acid aminotransferase (2.6.1.13)
   2-oxoglutarate + L-ornithinium(1+) → L-glutamic 5-semialdehyde zwitterion + L-glutamate  (mitochondrion)
   Genes: ADV21618

88. spontaneous reaction
   L-glutamic 5-semialdehyde zwitterion ⇌ (S)-1-pyrroline-5-carboxylate + H2O + H+  (mitochondrion)

89. L-Proline:NAD+ 5-oxidoreductase (1.5.1.2)
   (S)-1-pyrroline-5-carboxylate + 2 H+ + NADH(2-) → NAD(1-) + L-proline zwitterion  (mitochondrion)
   Genes: ADV23122

90. (2R,3S)-3-isopropylmalate:NAD+ oxidoreductase (1.1.1.85)
   3-carboxy-2-hydroxy-4-methylpentanoate + NAD(1-) → 3-carboxy-4-methyl-2-oxopentanoate + H+ + NADH(2-)  (mitochondrion)
   Genes: ADV19612

91. spontaneous
   3-carboxy-4-methyl-2-oxopentanoate + H+ → 4-methyl-2-oxopentanoate + CO2  (mitochondrion)

92. 5.6.7.8-tetrahydrofolate:NAD+ oxidoreductase (1.5.1.3)
   NAD(1-) + (6S)-5,6,7,8-tetrahydrofolate ⇌ dihydrofolate(2-) + H+ + NADH(2-)  (mitochondrion)
   Genes: ADV20752

93. pyruvaldehyde:NAD+ oxidoreductase (1.2.1.22)
   H2O + methylglyoxal + NAD(1-) → 2 H+ + NADH(2-) + pyruvate  (mitochondrion)

94. 4-aminobutanoate:pyruvate aminotransferase (2.6.1.96)
   L-alanine zwitterion + succinicate semialdehyde(1-) ⇌ 4-aminobutanoate + pyruvate + H+  (mitochondrion)

95. propanal:NAD+ oxidoreductase (CoA-propanoylating) (1.2.1.87)
   propanal + NAD(1-) + coenzyme A(4-) → propionyl-CoA(4-) + NADH(2-) + H+  (mitochondrion)

96. (2.3.1.7)
   coenzyme A(4-) + O-propanoylcarnitine ⇌ L-carnitine + propionyl-CoA(4-)  (mitochondrion)
   Genes: ADV22807 or ADV21594
   KEGG RXN-18367

97. Acetyl-CoA:carnitine O-acetyltransferase (2.3.1.7)
   acetyl-CoA(4-) + L-carnitine ⇌ O-acetyl-L-carnitine + coenzyme A(4-)  (mitochondrion)
   Genes: ADV22807 or ADV21594
   KEGG R02396

98. propanoyl-CoA:formate C-propanoyltransferase (2.3.1.54)
   2-oxobutanoate + coenzyme A(4-) ⇌ formate + propionyl-CoA(4-)  (mitochondrion)

99. propanoyl-CoA:glyoxylate C-propanoyltransferase (thioester-hydrolysing. 2-carboxyethyl-forming);2-hydroxyglutarate glyoxylate-lyase (CoA-propanoylating) (2.3.3.11)
   glyoxylate + H2O + propionyl-CoA(4-) → (R)-2-hydroxyglutarate + coenzyme A(4-) + H+  (mitochondrion)

100. acetyl-CoA:putrescine N-acetyltransferase (2.3.1.57)
   acetyl-CoA(4-) + putrescine ⇌ N-acetylputrescinium(1+) + coenzyme A(4-) + H+  (mitochondrion)

101. N-Acetylputrescine acetylhydrolase (3.5.1.62)
   N-acetylputrescinium(1+) + H2O ⇌ acetate + putrescine  (mitochondrion)

102. butanoyl-CoA:acetate CoA-transferase (2.8.3.8)
   acetyl-CoA(4-) + butyrate ⇌ acetate + butyryl-CoA(4-)  (mitochondrion)

103. acetoacetyl-CoA:acetate CoA-transferase (2.8.3.8)
   acetoacetate + acetyl-CoA(4-) ⇌ acetoacetyl-CoA(4-) + acetate  (mitochondrion)

104. Butanoyl-CoA:acetoacetate CoA-transferase (2.8.3.9)
   acetoacetate + butyryl-CoA(4-) ⇌ acetoacetyl-CoA(4-) + butyrate  (mitochondrion)

105. acetate CoA-transferase (2.8.3.8)
   acetate + octanoyl-CoA(4-) ⇌ acetyl-CoA(4-) + octanoate  (mitochondrion)

106. L-2-aminoadipate:2-oxoglutarate aminotransferase (2.6.1.39)
   2-oxoadipate(2-) + L-glutamate ⇌ L-2-aminoadipate(1-) + 2-oxoglutarate  (mitochondrion)
   Genes: ADV19547

107. 3-Hydroxy-L-kynurenine:2-oxoglutarate aminotransferase (2.6.1.7) (?)
   2-oxoadipate(2-) + 3-hydroxy-L-kynurenine ⇌ 4-(2-amino-3-hydroxyphenyl)-2,4-dioxobutanoate + L-2-aminoadipate(1-)  (mitochondrion)
   Genes: ADV20120

108. 3-Hydroxy-L-kynurenine:2-oxoglutarate aminotransferase (2.6.1.7)
   2-oxoglutarate + 3-hydroxy-L-kynurenine ⇌ 4-(2-amino-3-hydroxyphenyl)-2,4-dioxobutanoate + L-glutamate  (mitochondrion)
   Genes: ADV20120

109. Glycine:2-oxoglutarate aminotransferase (2.6.1.4)
   L-glutamate + glyoxylate ⇌ 2-oxoglutarate + glycine zwitterion  (mitochondrion)

110. L-Kynurenine:2-oxoglutarate aminotransferase (2.6.1.7)
   L-kynurenine + 2-oxoglutarate → 4-(2-aminophenyl)-2,4-dioxobutanoate + L-glutamate  (mitochondrion)
   Genes: ADV20120

111. L-Kynurenine:glyoxylote aminotransferase (cyclizing) (2.6.1.63)
   L-kynurenine + glyoxylate ⇌ 4-(2-aminophenyl)-2,4-dioxobutanoate + glycine zwitterion  (mitochondrion)

112. Glycine:oxaloacetate aminotransferase (2.6.1.35)
   glycine zwitterion + oxaloacetate(2-) ⇌ L-aspartate + glyoxylate  (mitochondrion)

113. L-aspartate:NADP+ oxidoreductase (deaminating) (1.4.1.21)
   L-aspartate + H2O + NADP(3-) → H+ + NADPH(4-) + ammonium + oxaloacetate(2-)  (mitochondrion)

114. (R)-Mevalonate:NADP+ oxidoreductase (CoA acylating) (1.1.1.34)
   2 H+ + (S)-3-hydroxy-3-methylglutaryl-CoA + 2 NADPH(4-) → (R)-mevalonate + coenzyme A(4-) + 2 NADP(3-)  (mitochondrion)
   Genes: ADV22766

115. ATP:(R)-mevalonate 5-phosphotransferase (2.7.1.36)
   ATP(4-) + (R)-mevalonate → (R)-5-phosphonatomevalonate(3-) + ADP(3-) + H+  (mitochondrion)

116. ATP:(R)-5-phosphomevalonate phosphotransferase (2.7.4.2)
   (R)-5-phosphonatomevalonate(3-) + ATP(4-) → (R)-5-diphosphonatomevalonate(4-) + ADP(3-)  (mitochondrion)
   Genes: ADV25392

117. ATP:(R)-5-diphosphomevalonate carboxy-lyase (adding ATP) (4.1.1.33)
   (R)-5-diphosphonatomevalonate(4-) + ATP(4-) → ADP(3-) + CO2 + isopentenyl diphosphate + phosphate  (mitochondrion)
   Genes: ADV21612

118. ATP:3-phospho-D-glycerate 1-phosphotransferase (2.7.2.3)
   3-phosphonato-D-glyceroyl phosphate(4-) + ADP(3-) ⇌ 3-phosphonato-D-glycerate(3-) + ATP(4-)  (mitochondrion)
   Genes: ADV23462

119. D-phosphoglycerate 2.3-phosphomutase (5.4.2.11|5.4.2.12)
   3-phosphonato-D-glycerate(3-) ⇌ 2-phosphonato-D-glycerate(3-)  (mitochondrion)
   Genes: ADV25034

120. 2-phospho-D-glycerate hydro-lyase (phosphoenolpyruvate-forming) (4.2.1.11)
   2-phosphonato-D-glycerate(3-) ⇌ H2O + phosphonatoenolpyruvate  (mitochondrion)
   Genes: ADV25625 or ADV22187

121. ATP:choline phosphotransferase (2.7.1.32)
   ATP(4-) + choline → choline phosphate(1-) + ADP(3-) + H+  (mitochondrion)
   Genes: ADV23877

122. ATP:GDP phosphotransferase (2.7.4.6)
   ATP(4-) + GDP(3-) ⇌ ADP(3-) + GTP(4-)  (mitochondrion)
   Genes: ADV22178

123. ATP:dGDP phosphotransferase (2.7.4.6)
   ATP(4-) + dGDP(3-) ⇌ ADP(3-) + dGTP(4-)  (mitochondrion)
   Genes: ADV22178

124. ATP:dUDP phosphotransferase (2.7.4.6)
   ATP(4-) + dUDP(3-) ⇌ ADP(3-) + dUTP(4-)  (mitochondrion)
   Genes: ADV22178

125. ATP:dADP phosphotransferase (2.7.4.6)
   ATP(4-) + dADP(3-) ⇌ ADP(3-) + dATP(4-)  (mitochondrion)
   Genes: ADV22178

126. (3.6.1.5)
   dATP(4-) + 2 H2O → dAMP(2-) + 2 H+ + 2 diphosphate(3-)  (mitochondrion)
   Genes: ADV23169

127. ATP:dAMP phosphotransferase (2.7.4.3|2.7.4.11)
   ATP(4-) + dAMP(2-) → ADP(3-) + dADP(3-)  (mitochondrion)
   Genes: ADV24683

128. dUTP:uridine 5'-phosphotransferase (2.7.1.48)
   dUTP(4-) + uridine ⇌ dUDP(3-) + H+ + UMP(2-)  (mitochondrion)
   Genes: ADV23458

129. dGTP:uridine 5'-phosphotransferase (2.7.1.48)
   dGTP(4-) + uridine → dGDP(3-) + H+ + UMP(2-)  (mitochondrion)
   Genes: ADV23458

130. GTP:uridine 5'-phosphotransferase (2.7.1.48)
   GTP(4-) + uridine → GDP(3-) + H+ + UMP(2-)  (mitochondrion)
   Genes: ADV23458

131. CTP:choline-phosphate cytidylyltransferase (2.7.7.15)
   choline phosphate(1-) + CTP(4-) + H+ → CDP-choline(1-) + diphosphate(3-)  (mitochondrion)
   Genes: ADV19600

132. (2.7.8.2)
   1,2-diacyl-sn-glycerol + CDP-choline(1-) → CMP(2-) + 1,2-diacyl-sn-glycero-3-phosphocholine  (mitochondrion)

133. phosphatidylcholine phosphatidohydrolase (3.1.4.4)
   H2O + 1,2-diacyl-sn-glycero-3-phosphocholine → choline + phosphatidate + 2 H+  (mitochondrion)
   Genes: ADV24228

134. ATP:polyphosphate phosphotransferase (2.7.4.1)
   ATP(4-) + H2O → polyphosphate + ADP(3-) + 2 H+  (mitochondrion)

135. polyphosphate polyphosphohydrolase (3.6.1.10)
   H2O + polyphosphate → phosphate + H+  (mitochondrion)
   Genes: ADV22383

136. (2.5.1.-)
   isopentenyl diphosphate + all-trans-pentaprenyl diphosphate(3-) → all-trans-hexaprenyl diphosphate + diphosphate(3-)  (mitochondrion)

137. (S)-malate:NADP+ oxidoreductase (1.1.1.82)
   H+ + NADPH(4-) + oxaloacetate(2-) → (S)-malate + NADP(3-)  (mitochondrion)

138. L-Aspartate:phenylpyruvate aminotransferase (2.6.1.70)
   L-aspartate + keto-phenylpyruvate ⇌ oxaloacetate(2-) + L-phenylalanine zwitterion  (mitochondrion)

139. Uridine triphosphate:AMP phosphotransferase  (2.7.4.10)
   AMP(2-) + UTP(4-) → ADP(3-) + UDP(3-)  (mitochondrion)
   Genes: ADV24683

140. UDP phosphohydrolase (3.6.1.5|3.6.1.6)
   H2O + UDP(3-) → H+ + phosphate + UMP(2-)  (mitochondrion)
   Genes: ADV23169

141. 5'-nucleotidase
   AMP(2-) + H2O → adenosine + phosphate  (mitochondrion)
   Genes: ADV21996

142. 1-acyl-sn-glycerol 3-phosphate phosphohydrolase (3.1.3.2|3.1.3.106)
   1-acyl-sn-glycerol 3-phosphate + H2O → 1-acylglycerol + phosphate  (cytosol)
   Genes: ADV25465
   KEGG R11527

143. artificial
   2-monoglyceride ⇌ 1-acylglycerol  (cytosol)

144. uracil phosphoribosyltransferas (3.2.2.-)
   H2O + UMP(2-) → aldehydo-D-ribose 5-phosphate(2-) + uracil  (cytosol)

145. pseudouridine-5'-phosphate phosphohydrolase (3.1.3.96)
   pseudouridine 5'-phosphate(2-) + H2O → pseudouridine + phosphate  (cytosol)
   Genes: ADV21143 or ADV23111
   KEGG R11180

146. Fructose-6-phosphate aldolase (4.1.2.13), EC 4.1.2.-
   beta-D-fructofuranose 6-phosphate(2-) ⇌ dihydroxyacetone + D-glyceraldehyde 3-phosphate(2-)  (cytosol)
   KEGG RXN0-313

147. glyceraldehyde 3-phosphate phosphatase (3.1.3.-)
   D-glyceraldehyde 3-phosphate(2-) + H2O → D-glyceraldehyde + phosphate  (cytosol)

148. artificial
   4.9208 Chitin monomer → chitin 1 g  (cytosol)

149. artificial
   0.954 dATP(4-) + 0.636 dCTP(4-) + 0.636 dGTP(4-) + 0.954 dTTP(4-) + H2O + 3.179 H+ → DNA 1 g + 3.179 diphosphate(3-)  (cytosol)

150. artificial
   6.1736 (1->3)-beta-D-glucan → (1->3)-beta-D-glucan 1 g  (cytosol)

151. artificial
   1.1252 Ala-tRNA(Ala) + 0.3941 Arg-tRNA(Arg) + 0.2494 Asn-tRNA(Asn) + 0.7296 Asp-tRNA(Asp) + 0.0162 Cys-tRNA(Cys) + 0.2585 Gln-tRNA(Gln) + 0.7402 Glu-tRNA(Glu) + 0.7122 Gly-tRNA(Gly) + 18.0785 GTP(4-) + 19.0785 H2O + 0.1626 His-tRNA(His) + 0.4726 Ile-tRNA(Ile) + 0.7269 Leu-tRNA(Leu) + 0.7019 Lys-tRNA(Lys) + 0.1243 Met-tRNA(Met) + 0.3284 Phe-tRNA(Phe) + 0.4039 Pro-tRNA(Pro) + 0.4547 Ser-tRNA(Ser) + 0.4694 Thr-tRNA(Thr) + 0.0697 Trp-tRNA(Trp) + 0.2502 Tyr-tRNA(Tyr) + 0.649 Val-tRNA(Val) → 18.0785 GDP(3-) + 26.7439 H+ + 18.0785 phosphate + protein + 1.1252 TRNA(Ala) + 0.3941 TRNA(Arg) + 0.2494 TRNA(Asn) + 0.7296 TRNA(Asp) + 0.0162 TRNA(Cys) + 0.2585 TRNA(Gln) + 0.7402 tRNA(Glu) + 0.7122 TRNA(Gly) + 0.1626 TRNA(His) + 0.4726 TRNA(Ile) + 0.7269 TRNA(Leu) + 0.7019 TRNA(Lys) + 0.1243 TRNA(Met) + 0.3284 TRNA(Phe) + 0.4039 TRNA(Pro) + 0.4547 TRNA(Ser) + 0.4694 TRNA(Thr) + 0.0697 TRNA(Trp) + 0.2502 TRNA(Tyr) + 0.649 TRNA(Val)  (cytosol)

152. artificial
   2.52112 ergosterol → ergosterol 1 g  (endoplasmic reticulum)

153. artificial
   0.96 ergosterol 1 g + 0.04 zymosterol → sterol  (endoplasmic reticulum)

154. artificial
   2.59985 zymosterol → zymosterol  (endoplasmic reticulum)

155. artificial
   2.9211 alpha,alpha-trehalose → Trehalose 1 g  (cytosol)

156. Phosphatidate 1 g (monounsaturated) transport
   2 H+ + phosphatidate → 0.6582 phosphatidate 1 g (monounsaturated)  (cytosol)

157. Phosphocholine 1 g (monounsaturated) transport
   1,2-diacyl-sn-glycero-3-phosphocholine → 0.7454 Phosphocholine 1 g (monounsaturated)  (cytosol)

158. phosphatidylethanolamine zwitterion transport
   phosphatidylethanolamine zwitterion → 0.7033 phosphatidylethanolamine 1 g (monounsaturated)  (cytosol)